# Cardiolipin Biosynthesis CL(11:0/16:0/17:0/24:0) (PW186358)

Organism: Homo sapiens
Category: Metabolic

## Description
Cardiolipin (CL) is an important component of the inner mitochondrial membrane where it constitutes about 20% of the total lipid composition. It is essential for the optimal function of numerous enzymes that are involved in mitochondrial energy metabolism (Wikipedia). Cardiolipin biosynthesis occurs mainly in the mitochondria, but there also exists an alternative synthesis route for CDP-diacylglycerol that takes place in the endoplasmic reticulum. This second route may supplement this pathway. All membrane-localized enzymes are coloured dark green in the image. First, dihydroxyacetone phosphate (or glycerone phosphate) from glycolysis is used by the cytosolic enzyme glycerol-3-phosphate dehydrogenase [NAD(+)] to synthesize sn-glycerol 3-phosphate. Second, the mitochondrial outer membrane enzyme glycerol-3-phosphate acyltransferase esterifies an acyl-group to the sn-1 position of sn-glycerol 3-phosphate to form 1-acyl-sn-glycerol 3-phosphate (lysophosphatidic acid or LPA). Third, the enzyme 1-acyl-sn-glycerol-3-phosphate acyltransferase converts LPA into phosphatidic acid (PA or 1,2-diacyl-sn-glycerol 3-phosphate) by esterifying an acyl-group to the sn-2 position of the glycerol backbone. PA is then transferred to the inner mitochondrial membrane to continue cardiolipin synthesis. Fourth, magnesium-dependent phosphatidate cytidylyltransferase catalyzes the conversion of PA into CDP-diacylglycerol. Fifth, CDP-diacylglycerol--glycerol-3-phosphate 3-phosphatidyltransferase synthesizes phosphatidylglycerophosphate (PGP). Sixth, phosphatidylglycerophosphatase and protein-tyrosine phosphatase dephosphorylates PGP to form phosphatidylglycerol (PG). Last, cardiolipin synthase catalyzes the synthesis of cardiolipin by transferring a phosphatidyl group from a second CDP-diacylglycerol to PG. It requires a divalent metal cation cofactor.

## References
PMID 16678169, PMID 21173190, PMID 22409430, PMID 18238778, PMID 16460752